One subsystem of allOutput (diCenzo-GC/S_meliloti_pSymA_swapping), a genome-scale metabolic model of an organism or community that the file does not name: 13 reactions and 12 genes.
The model file names no subsystems; reactions are grouped by the subsystem or pathway that their identifiers have in BiGG, VMH, KEGG or MetaCyc, so a group may be only a fragment of its pathway.

1. GTP 7,8-8,9-dihydrolase, EC 3.5.4.16
   H2O + GTP => Formamidopyrimidine nucleoside triphosphate  (cytosol)
   Genes: Annotated_BL225C.CDS.8189

2. Formamidopyrimidine nucleoside triphosphate 7,8-8,9-dihydrolase, EC 3.5.4.16
   H2O + Formamidopyrimidine nucleoside triphosphate <=> H+ + Formate + 2,5-Diaminopyrimidine nucleoside triphosphate  (cytosol)
   Genes: Annotated_BL225C.CDS.8189

3. GTP 7,8-8,9-dihydrolase, EC 3.5.4.16
   2,5-Diaminopyrimidine nucleoside triphosphate <=> 2,5-Diamino-6-(5'-triphosphoryl-3',4'-trihydroxy-2'-oxopentyl)- amino-4-oxopyrimidine  (cytosol)
   Genes: Annotated_BL225C.CDS.8189

4. 2-Amino-4-hydroxy-6-(erythro-1,2,3-trihydroxypropyl), EC 3.5.4.16
   2,5-Diamino-6-(5'-triphosphoryl-3',4'-trihydroxy-2'-oxopentyl)- amino-4-oxopyrimidine => H2O + 7,8-Dihydroneopterin 3'-triphosphate  (cytosol)
   Genes: Annotated_BL225C.CDS.8189

5. 2-Amino-4-hydroxy-6-(erythro-1,2,3-trihydroxypropyl), EC 3.1.3.1
   3 H2O + 7,8-Dihydroneopterin 3'-triphosphate => 3 H+ + 3 Phosphate + Dihydroneopterin  (cytosol)
   Genes: (Annotated_BL225C.CDS.8025 or Annotated_BL225C.CDS.9946) or (Annotated_BL225C.CDS.12810 or Annotated_BL225C.CDS.6990)

6. 2-Amino-4-hydroxy-6-(D-erythro-1,2,3-trihydroxypropyl)-7,8-, EC 4.1.2.25
   Dihydroneopterin <=> Glycolaldehyde + 6-hydroxymethyl dihydropterin  (cytosol)
   Genes: Annotated_BL225C.CDS.8696

7. 2-Amino-4-hydroxy-6-hydroxymethyl-7,8-dihydropteridine:4-, EC 2.5.1.15
   ABEE + 6-hydroxymethyl dihydropterin <=> H2O + Dihydropteroate  (cytosol)
   Genes: Annotated_BL225C.CDS.8697

8. 7,8-dihydropteroate:L-glutamate ligase (ADP-forming), EC 6.3.2.12, 6.3.2.17
   ATP + L-Glutamate + Dihydropteroate => H+ + Phosphate + ADP + Dihydrofolate  (cytosol)
   Genes: Annotated_BL225C.CDS.10272 and Annotated_BL225C.CDS.10272

9. ATP:2-amino-4-hydroxy-6-hydroxymethyl-7,8-dihydropteridine, EC 2.7.6.3
   ATP + 6-hydroxymethyl dihydropterin <=> AMP + 2-Amino-4-hydroxy-6-hydroxymethyl-7-8-dihydropteridinediphosphate  (cytosol)
   Genes: Annotated_BL225C.CDS.8695

10. 2-Amino-4-hydroxy-6-hydroxymethyl-7,8-dihydropteridine-, EC 2.5.1.15
   ABEE + 2-Amino-4-hydroxy-6-hydroxymethyl-7-8-dihydropteridinediphosphate => PPi + Dihydropteroate  (cytosol)
   Genes: Annotated_BL225C.CDS.8697

11. chorismate:L-glutamine aminotransferase, EC 2.6.1.85
   L-Glutamine + Chorismate <=> L-Glutamate + ADC  (cytosol)
   Genes: Annotated_BL225C.CDS.9761 or Annotated_BL225C.CDS.9343 or Annotated_BL225C.CDS.9343

12. Tetrahydrofolate:L-glutamate gamma-ligase (ADP-forming), EC 6.3.2.17
   Tetrahydrofolate + ATP + L-Glutamate => H+ + Phosphate + ADP + THF-L-glutamate  (cytosol)
   Genes: Annotated_BL225C.CDS.10272 and Annotated_BL225C.CDS.10272

13. 4-amino-4-deoxychorismate pyruvate-lyase, EC 4.1.3.38
   ADC => H+ + Pyruvate + ABEE  (cytosol)
   Genes: Annotated_BL225C.CDS.9762

Subsystem: Folate biosynthesis